filtered-Reactions.tbl (DriesClose/Validation-PaRMMoSaHN): PWY-8443
Organism: an organism or community that the file does not name
3 reactions and 4 genes.

1. L-serine ammonia-lyase (rxn00165_c0), EC 4.3.1.19, 4.2.1.16
   L-Serine → Pyruvate + NH3  (cytosol)
   Genes: MAHDIM_04865 and MAHDIM_04870

2. alanine racemase (rxn00283_c0), EC 5.1.1.10, 5.1.1.1
   L-Alanine ⇌ D-Alanine  (cytosol)
   Genes: MAHDIM_04945

3. L-threonine ammonia-lyase (2-oxobutanoate-forming) (rxn00737_c0), EC 4.3.1.19, 4.2.1.16
   L-Threonine → NH3 + 2-Oxobutyrate  (cytosol)
   Genes: MAHDIM_06910